ubiquinol-8 biosynthesis (eukaryotic) in Eubacterium oxidoreducens
Subsystem of 1732.0 (lanl/friendlyNets), a genome-scale metabolic model of Eubacterium oxidoreducens. It holds 3 reactions.
The model file names no subsystems; reactions are grouped by the subsystem or pathway that their identifiers have in BiGG, VMH, KEGG or MetaCyc, so a group may be only a fragment of its pathway.

1. RXN-9277, EC 1.14.13.-
   NADPH + O2 + H+ + 3-Octaprenyl-4-hydroxybenzoate → 3,4-dihydroxy-5-all-trans-octaprenylbenzoate + H2O + NADP  (cytosol)

2. 3-octaprenyl-4,5-dihydroxybenzoate methyltransferase, EC 2.1.1.114
   S-Adenosyl-L-methionine + 3,4-dihydroxy-5-all-trans-octaprenylbenzoate → S-Adenosyl-homocysteine + H+ + 3-(3,7,11,15,19,23-octamethyltetracosa-2,6,10,14,18,22-hexaenyl) -4-hydroxy-5-methoxy-benzoic acid  (cytosol)

3. RXN-9283, EC 4.1.1.-
   3-(3,7,11,15,19,23-octamethyltetracosa-2,6,10,14,18,22-hexaenyl) -4-hydroxy-5-methoxy-benzoic acid + H+ → CO2 + 2-Octaprenyl-6-methoxyphenol  (cytosol)